A KEGG organism pathway
Organism: Methylobacterium nodulans (Prokaryotes > Bacteria > Alphaproteobacteria > Methylobacterium) (part 2 of 10)
Genes are placed on KEGG's reference pathway by orthology. The organism may not use every step.

Reaction sequence 6
(8) 1-(5-Phospho-D-ribosyl)-5-amino-4-imidazolecarboxylate <=> 1-(5'-Phosphoribosyl)-5-amino-4-(N-succinocarboxamide)-imidazole. ATP + 1-(5-Phospho-D-ribosyl)-5-amino-4-imidazolecarboxylate + L-Aspartate <=> ADP + Orthophosphate + 1-(5'-Phosphoribosyl)-5-amino-4-(N-succinocarboxamide)-imidazole (R04591, EC 6.3.2.6). Catalysed by phosphoribosylaminoimidazole-succinocarboxamide synthase: Mnod_1843, Mnod_3701.
(9) 1-(5'-Phosphoribosyl)-5-amino-4-(N-succinocarboxamide)-imidazole <=> 1-(5'-Phosphoribosyl)-5-amino-4-imidazolecarboxamide. 1-(5'-Phosphoribosyl)-5-amino-4-(N-succinocarboxamide)-imidazole <=> Fumarate + 1-(5'-Phosphoribosyl)-5-amino-4-imidazolecarboxamide (R04559, EC 4.3.2.2). Catalysed by adenylosuccinate lyase: Mnod_7577.
(10) 1-(5'-Phosphoribosyl)-5-amino-4-imidazolecarboxamide <=> 1-(5'-Phosphoribosyl)-5-formamido-4-imidazolecarboxamide. 10-Formyltetrahydrofolate + 1-(5'-Phosphoribosyl)-5-amino-4-imidazolecarboxamide <=> Tetrahydrofolate + 1-(5'-Phosphoribosyl)-5-formamido-4-imidazolecarboxamide (R04560, EC 2.1.2.3). Catalysed by phosphoribosylaminoimidazolecarboxamide formyltransferase / IMP cyclohydrolase: Mnod_5222.
(11) 1-(5'-Phosphoribosyl)-5-formamido-4-imidazolecarboxamide <=> IMP. IMP + H2O <=> 1-(5'-Phosphoribosyl)-5-formamido-4-imidazolecarboxamide (R01127, EC 3.5.4.10). Catalysed by phosphoribosylaminoimidazolecarboxamide formyltransferase / IMP cyclohydrolase: Mnod_5222.

Reaction sequence 7
(1) 5-Phospho-alpha-D-ribose 1-diphosphate <=> 1-(5-Phospho-D-ribosyl)-ATP. 1-(5-Phospho-D-ribosyl)-ATP + Diphosphate <=> ATP + 5-Phospho-alpha-D-ribose 1-diphosphate (R01071, EC 2.4.2.17). Catalysed by ATP phosphoribosyltransferase: Mnod_4933; ATP phosphoribosyltransferase regulatory subunit: Mnod_4934.
(2) 1-(5-Phospho-D-ribosyl)-ATP <=> Phosphoribosyl-AMP. 1-(5-Phospho-D-ribosyl)-ATP + H2O <=> Phosphoribosyl-AMP + Diphosphate (R04035, EC 3.6.1.31). Catalysed by phosphoribosyl-ATP pyrophosphohydrolase: Mnod_7528.
(3) Phosphoribosyl-AMP <=> 5-(5-Phospho-D-ribosylaminoformimino)-1-(5-phosphoribosyl)-imidazole-4-carboxamide. Phosphoribosyl-AMP + H2O <=> 5-(5-Phospho-D-ribosylaminoformimino)-1-(5-phosphoribosyl)-imidazole-4-carboxamide (R04037, EC 3.5.4.19). Catalysed by phosphoribosyl-AMP cyclohydrolase: Mnod_7174.
(4) 5-(5-Phospho-D-ribosylaminoformimino)-1-(5-phosphoribosyl)-imidazole-4-carboxamide <=> N-(5'-Phospho-D-1'-ribulosylformimino)-5-amino-1-(5''-phospho-D-ribosyl)-4-imidazolecarboxamide (R04640, EC 5.3.1.16). Catalysed by phosphoribosylformimino-5-aminoimidazole carboxamide ribotide isomerase: Mnod_6008, Mnod_7530.
(5) N-(5'-Phospho-D-1'-ribulosylformimino)-5-amino-1-(5''-phospho-D-ribosyl)-4-imidazolecarboxamide <=> D-erythro-1-(Imidazol-4-yl)glycerol 3-phosphate. N-(5'-Phospho-D-1'-ribulosylformimino)-5-amino-1-(5''-phospho-D-ribosyl)-4-imidazolecarboxamide + L-Glutamine <=> D-erythro-1-(Imidazol-4-yl)glycerol 3-phosphate + 1-(5'-Phosphoribosyl)-5-amino-4-imidazolecarboxamide + L-Glutamate (R04558, EC 4.3.2.10). Catalysed by imidazole glycerol-phosphate synthase subunit HisF: Mnod_7529; imidazole glycerol-phosphate synthase subunit HisH: Mnod_7531.
(6) D-erythro-1-(Imidazol-4-yl)glycerol 3-phosphate <=> 3-(Imidazol-4-yl)-2-oxopropyl phosphate. D-erythro-1-(Imidazol-4-yl)glycerol 3-phosphate <=> 3-(Imidazol-4-yl)-2-oxopropyl phosphate + H2O (R03457, EC 4.2.1.19). Catalysed by imidazoleglycerol-phosphate dehydratase: Mnod_7533.
(7) 3-(Imidazol-4-yl)-2-oxopropyl phosphate <=> L-Histidinol phosphate. L-Histidinol phosphate + 2-Oxoglutarate <=> 3-(Imidazol-4-yl)-2-oxopropyl phosphate + L-Glutamate (R03243, EC 2.6.1.9). Catalysed by histidinol-phosphate aminotransferase: Mnod_5817.
(8) L-Histidinol phosphate <=> L-Histidinol. L-Histidinol phosphate + H2O <=> L-Histidinol + Orthophosphate (R03013, EC 3.1.3.15). Catalysed by histidinol-phosphatase: Mnod_1726.
(9) L-Histidinol <=> L-Histidinal. L-Histidinol + NAD+ <=> L-Histidinal + NADH + H+ (R03012, EC 1.1.1.23). Catalysed by histidinol dehydrogenase: Mnod_4790.
(10) L-Histidinal <=> L-Histidine. L-Histidinal + H2O + NAD+ <=> L-Histidine + NADH + H+ (R01163, EC 1.1.1.23). Catalysed by histidinol dehydrogenase: Mnod_4790.

Reaction sequence 8
(1) L-Aspartate <=> 4-Phospho-L-aspartate. ATP + L-Aspartate <=> ADP + 4-Phospho-L-aspartate (R00480, EC 2.7.2.4). Catalysed by aspartate kinase: Mnod_0110.
(2) 4-Phospho-L-aspartate <=> L-Aspartate 4-semialdehyde. L-Aspartate 4-semialdehyde + Orthophosphate + NADP+ <=> 4-Phospho-L-aspartate + NADPH + H+ (R02291, EC 1.2.1.11). Catalysed by aspartate-semialdehyde dehydrogenase: Mnod_0238.
(3) L-Aspartate 4-semialdehyde <=> (2S,4S)-4-Hydroxy-2,3,4,5-tetrahydrodipicolinate. L-Aspartate 4-semialdehyde + Pyruvate <=> (2S,4S)-4-Hydroxy-2,3,4,5-tetrahydrodipicolinate + H2O (R10147, EC 4.3.3.7). Catalysed by 4-hydroxy-tetrahydrodipicolinate synthase: Mnod_1463, Mnod_1484, Mnod_3930, Mnod_3957, Mnod_3972, Mnod_4039, Mnod_4989, Mnod_5022, Mnod_5643, Mnod_6692, Mnod_7578, Mnod_7712, Mnod_8129, Mnod_8494.
(4) (2S,4S)-4-Hydroxy-2,3,4,5-tetrahydrodipicolinate <=> 2,3,4,5-Tetrahydrodipicolinate. 2,3,4,5-Tetrahydrodipicolinate + NAD+ + H2O <=> (2S,4S)-4-Hydroxy-2,3,4,5-tetrahydrodipicolinate + NADH + H+ (R04198, EC 1.17.1.8). Catalysed by 4-hydroxy-tetrahydrodipicolinate reductase: Mnod_0445. Alternatively: 2,3,4,5-Tetrahydrodipicolinate + NADP+ + H2O <=> (2S,4S)-4-Hydroxy-2,3,4,5-tetrahydrodipicolinate + NADPH + H+ (R04199, EC 1.17.1.8). Catalysed by 4-hydroxy-tetrahydrodipicolinate reductase: Mnod_0445.
(5) 2,3,4,5-Tetrahydrodipicolinate <=> N-Succinyl-2-L-amino-6-oxoheptanedioate. Succinyl-CoA + 2,3,4,5-Tetrahydrodipicolinate + H2O <=> CoA + N-Succinyl-2-L-amino-6-oxoheptanedioate (R04365, EC 2.3.1.117). Catalysed by 2,3,4,5-tetrahydropyridine-2,6-dicarboxylate N-succinyltransferase: Mnod_1015.
(6) N-Succinyl-2-L-amino-6-oxoheptanedioate <=> N-Succinyl-LL-2,6-diaminoheptanedioate. N-Succinyl-LL-2,6-diaminoheptanedioate + 2-Oxoglutarate <=> N-Succinyl-2-L-amino-6-oxoheptanedioate + L-Glutamate (R04475, EC 2.6.1.17). Catalysed by acetylornithine/N-succinyldiaminopimelate aminotransferase: Mnod_7457; N-succinyldiaminopimelate aminotransferase: Mnod_4149.
(7) N-Succinyl-LL-2,6-diaminoheptanedioate <=> LL-2,6-Diaminoheptanedioate. N-Succinyl-LL-2,6-diaminoheptanedioate + H2O <=> Succinate + LL-2,6-Diaminoheptanedioate (R02734, EC 3.5.1.18). Catalysed by succinyl-diaminopimelate desuccinylase: Mnod_4745, Mnod_8178.
(8) LL-2,6-Diaminoheptanedioate <=> meso-2,6-Diaminoheptanedioate (R02735, EC 5.1.1.7). Catalysed by diaminopimelate epimerase: Mnod_0183.
(9) meso-2,6-Diaminoheptanedioate <=> L-Lysine. meso-2,6-Diaminoheptanedioate <=> L-Lysine + CO2 (R00451, EC 4.1.1.20). Catalysed by diaminopimelate decarboxylase: Mnod_1682.

Reaction sequence 9
(1) Cob(II)yrinate a,c diamide <=> Adenosyl cobyrinate a,c diamide. 2 ATP + 2 Cob(II)yrinate a,c diamide + [Reduced NADPH---hemoprotein reductase] <=> 2 Triphosphate + 2 Adenosyl cobyrinate a,c diamide + [Oxidized NADPH---hemoprotein reductase] (R12184, EC 2.5.1.17). Catalysed by cob(I)alamin adenosyltransferase: Mnod_0459; cob(I)alamin adenosyltransferase: Mnod_2143.
(2) Adenosyl cobyrinate a,c diamide <=> Adenosyl cobyrinate hexaamide. Adenosyl cobyrinate a,c diamide + 4 L-Glutamine + 4 ATP + 4 H2O <=> Adenosyl cobyrinate hexaamide + 4 L-Glutamate + 4 Orthophosphate + 4 ADP (R05225, EC 6.3.5.10). Catalysed by adenosylcobyric acid synthase: Mnod_2141.
(3) Adenosyl cobyrinate hexaamide <=> Adenosyl cobinamide. ATP + Adenosyl cobyrinate hexaamide + (R)-1-Aminopropan-2-ol <=> ADP + Orthophosphate + Adenosyl cobinamide (R07302, EC 6.3.1.10). Catalysed by cobalamin biosynthesis protein CobC: Mnod_1853; adenosylcobinamide-phosphate synthase: Mnod_1854.
(4) Adenosyl cobinamide <=> Adenosyl cobinamide phosphate. Adenosyl cobinamide + ATP <=> Adenosyl cobinamide phosphate + ADP (R05221, EC 2.7.1.156). Catalysed by adenosylcobinamide kinase / adenosylcobinamide-phosphate guanylyltransferase: Mnod_2144. Alternatively: Adenosyl cobinamide + GTP <=> Adenosyl cobinamide phosphate + GDP (R06558, EC 2.7.1.156). Catalysed by adenosylcobinamide kinase / adenosylcobinamide-phosphate guanylyltransferase: Mnod_2144.
  Alternative to steps 3-4: Adenosyl cobyrinate hexaamide <=> Adenosyl cobinamide phosphate. Adenosyl cobyrinate hexaamide + D-1-Aminopropan-2-ol O-phosphate + ATP <=> Adenosyl cobinamide phosphate + ADP + Orthophosphate (R06529, EC 6.3.1.10). Catalysed by cobalamin biosynthesis protein CobC: Mnod_1853; adenosylcobinamide-phosphate synthase: Mnod_1854.
(5) Adenosyl cobinamide phosphate <=> Adenosine-GDP-cobinamide. Adenosyl cobinamide phosphate + GTP <=> Adenosine-GDP-cobinamide + Diphosphate (R05222, EC 2.7.7.62). Catalysed by adenosylcobinamide kinase / adenosylcobinamide-phosphate guanylyltransferase: Mnod_2144.
(6) New starting compound: Dimethylbenzimidazole <=> N1-(5-Phospho-alpha-D-ribosyl)-5,6-dimethylbenzimidazole. Nicotinate D-ribonucleotide + Dimethylbenzimidazole <=> Nicotinate + N1-(5-Phospho-alpha-D-ribosyl)-5,6-dimethylbenzimidazole + H+ (R04148, EC 2.4.2.21). Catalysed by nicotinate-nucleotide--dimethylbenzimidazole phosphoribosyltransferase: Mnod_3775.
(7) N1-(5-Phospho-alpha-D-ribosyl)-5,6-dimethylbenzimidazole <=> alpha-Ribazole. N1-(5-Phospho-alpha-D-ribosyl)-5,6-dimethylbenzimidazole + H2O <=> alpha-Ribazole + Orthophosphate (R04594, EC 3.1.3.73). Catalysed by alpha-ribazole phosphatase: Mnod_0187.
(8) Adenosine-GDP-cobinamide + alpha-Ribazole <=> Cobamide coenzyme. Cobamide coenzyme + GMP <=> Adenosine-GDP-cobinamide + alpha-Ribazole (R05223, EC 2.7.8.26). Catalysed by adenosylcobinamide-GDP ribazoletransferase: Mnod_3774.

Reaction sequence 10
(1) Glycine <=> L-Serine. 5,10-Methylenetetrahydrofolate + Glycine + H2O <=> Tetrahydrofolate + L-Serine (R00945, EC 2.1.2.1). Catalysed by glycine hydroxymethyltransferase: Mnod_3404, Mnod_5297, Mnod_5869, Mnod_8588.
(2) L-Serine <=> Hydroxypyruvate. L-Serine + Glyoxylate <=> Hydroxypyruvate + Glycine (R00588, EC 2.6.1.45). Catalysed by alanine-glyoxylate transaminase / serine-glyoxylate transaminase / serine-pyruvate transaminase: Mnod_2767, Mnod_4911, Mnod_7112.
(3) Hydroxypyruvate <=> D-Glycerate. D-Glycerate + NAD+ <=> Hydroxypyruvate + NADH + H+ (R01388, EC 1.1.1.26, 1.1.1.29, 1.1.1.81). Catalysed by glyoxylate reductase: Mnod_0378; glycerate dehydrogenase: Mnod_7113; glyoxylate/hydroxypyruvate reductase: Mnod_1511, Mnod_2906.
(4) D-Glycerate <=> 2-Phospho-D-glycerate. D-Glycerate + ATP <=> 2-Phospho-D-glycerate + ADP (R08572, EC 2.7.1.165). Catalysed by glycerate 2-kinase: Mnod_0654, Mnod_5964.
(5) 2-Phospho-D-glycerate <=> Phosphoenolpyruvate. 2-Phospho-D-glycerate <=> Phosphoenolpyruvate + H2O (R00658, EC 4.2.1.11). Catalysed by enolase 1/2/3: Mnod_6511, Mnod_7783.
(6) Phosphoenolpyruvate <=> Oxaloacetate. Orthophosphate + Oxaloacetate <=> H2O + Phosphoenolpyruvate + CO2 (R00345, EC 4.1.1.31). Catalysed by phosphoenolpyruvate carboxylase: Mnod_4503, Mnod_7118.
(7) Oxaloacetate <=> (S)-Malate. Reaction R00342 (Mnod_1123), as in step 10 of reaction sequence 4.
(8) (S)-Malate <=> L-Malyl-CoA. ATP + (S)-Malate + CoA <=> ADP + Orthophosphate + L-Malyl-CoA (R01256, EC 6.2.1.9). Catalysed by malate-CoA ligase subunit alpha: Mnod_7117; malate-CoA ligase subunit beta: Mnod_7116.
(9) L-Malyl-CoA <=> Glyoxylate. L-Malyl-CoA <=> Acetyl-CoA + Glyoxylate (R00473, EC 4.1.3.24). Catalysed by malyl-CoA/(S)-citramalyl-CoA lyase: Mnod_7119, Mnod_7178.
(10) Glyoxylate <=> Glycine. Reaction R00588 (Mnod_2767, Mnod_4911, Mnod_7112), as in step 2 of reaction sequence 10.

Reaction sequence 11
(1) L-Leucine <=> 4-Methyl-2-oxopentanoate. L-Leucine + 2-Oxoglutarate <=> 4-Methyl-2-oxopentanoate + L-Glutamate (R01090, EC 2.6.1.42). Catalysed by branched-chain amino acid aminotransferase: Mnod_0051, Mnod_1805, Mnod_7270.
(2) 4-Methyl-2-oxopentanoate + Enzyme N6-(lipoyl)lysine => [Dihydrolipoyllysine-residue (2-methylpropanoyl)transferase] S-(3-methylbutanoyl)dihydrolipoyllysine. 4-Methyl-2-oxopentanoate + Thiamin diphosphate <=> 3-Methyl-1-hydroxybutyl-ThPP + CO2 (R07601, EC 1.2.4.4). Catalysed by 2-oxoisovalerate dehydrogenase E1 component subunit alpha: Mnod_3376; 2-oxoisovalerate dehydrogenase E1 component subunit beta: Mnod_3377. Then: 3-Methyl-1-hydroxybutyl-ThPP + Enzyme N6-(lipoyl)lysine <=> [Dihydrolipoyllysine-residue (2-methylpropanoyl)transferase] S-(3-methylbutanoyl)dihydrolipoyllysine + Thiamin diphosphate (R07602, EC 1.2.4.4). Catalysed by 2-oxoisovalerate dehydrogenase E1 component subunit alpha: Mnod_3376; 2-oxoisovalerate dehydrogenase E1 component subunit beta: Mnod_3377.
(3) [Dihydrolipoyllysine-residue (2-methylpropanoyl)transferase] S-(3-methylbutanoyl)dihydrolipoyllysine <=> 3-Methylbutanoyl-CoA + Enzyme N6-(dihydrolipoyl)lysine. 3-Methylbutanoyl-CoA + Enzyme N6-(dihydrolipoyl)lysine <=> CoA + [Dihydrolipoyllysine-residue (2-methylpropanoyl)transferase] S-(3-methylbutanoyl)dihydrolipoyllysine (R04097, EC 2.3.1.168). Catalysed by 2-oxoisovalerate dehydrogenase E2 component (dihydrolipoyl transacylase): Mnod_3378.
(4) Enzyme N6-(dihydrolipoyl)lysine <=> Enzyme N6-(lipoyl)lysine. Reaction R07618 (Mnod_1130, Mnod_6519, Mnod_7193), as in step 6 of reaction sequence 4.
(5) From the product of step 3: 3-Methylbutanoyl-CoA <=> 3-Methylcrotonyl-CoA. 3-Methylbutanoyl-CoA + FAD <=> 3-Methylcrotonyl-CoA + FADH2 (R04095, EC 1.3.8.4, 1.3.8.7). Catalysed by acyl-CoA dehydrogenase: Mnod_1203, Mnod_4413, Mnod_4418, Mnod_4672, Mnod_6788, Mnod_7774; isovaleryl-CoA dehydrogenase: Mnod_0289.
(6) 3-Methylcrotonyl-CoA <=> 3-Methylglutaconyl-CoA. ATP + 3-Methylcrotonyl-CoA + HCO3- <=> ADP + Orthophosphate + 3-Methylglutaconyl-CoA (R04138, EC 6.4.1.4). Catalysed by 3-methylcrotonyl-CoA carboxylase alpha subunit: Mnod_0291; 3-methylcrotonyl-CoA carboxylase beta subunit: Mnod_0290.
(7) 3-Methylglutaconyl-CoA <=> (S)-3-Hydroxy-3-methylglutaryl-CoA. (S)-3-Hydroxy-3-methylglutaryl-CoA <=> 3-Methylglutaconyl-CoA + H2O (R02085, EC 4.2.1.18). Catalysed by methylglutaconyl-CoA hydratase: Mnod_8253.
(8) (S)-3-Hydroxy-3-methylglutaryl-CoA <=> Acetoacetate. (S)-3-Hydroxy-3-methylglutaryl-CoA <=> Acetyl-CoA + Acetoacetate (R01360, EC 4.1.3.4). Catalysed by hydroxymethylglutaryl-CoA lyase: Mnod_2776, Mnod_4905.

Reaction sequence 12 (genes listed for only part of it)
(1) L-Aspartate <=> 4-Phospho-L-aspartate. Reaction R00480 (Mnod_0110), as in step 1 of reaction sequence 8.
(2) 4-Phospho-L-aspartate <=> L-Aspartate 4-semialdehyde. Reaction R02291 (Mnod_0238), as in step 2 of reaction sequence 8.
(3) L-Aspartate 4-semialdehyde <=> L-Homoserine. L-Homoserine + NAD+ <=> L-Aspartate 4-semialdehyde + NADH + H+ (R01773, EC 1.1.1.3). Catalysed by homoserine dehydrogenase: Mnod_3264. Alternatively: L-Homoserine + NADP+ <=> L-Aspartate 4-semialdehyde + NADPH + H+ (R01775, EC 1.1.1.3). Catalysed by homoserine dehydrogenase: Mnod_3264.
(4) L-Homoserine <=> O-Succinyl-L-homoserine. Succinyl-CoA + L-Homoserine <=> CoA + O-Succinyl-L-homoserine (R01777, EC 2.3.1.46). Catalysed by homoserine O-acetyltransferase/O-succinyltransferase: Mnod_0727; homoserine O-succinyltransferase/O-acetyltransferase: Mnod_3336.
(5) O-Succinyl-L-homoserine <=> L-Cystathionine. O-Succinyl-L-homoserine + L-Cysteine <=> L-Cystathionine + Succinate (R03260, EC 2.5.1.48). Catalysed by cystathionine gamma-synthase: Mnod_1031, Mnod_3067.
(6) From the product of step 3: L-Homoserine <=> O-Phospho-L-homoserine. ATP + L-Homoserine <=> ADP + O-Phospho-L-homoserine (R01771, EC 2.7.1.39). Catalysed by homoserine kinase type II: Mnod_7259.
(7) O-Phospho-L-homoserine <=> L-Cystathionine. Reaction R13363. No gene is listed for this step.
(8) L-Cystathionine <=> L-Homocysteine. L-Cystathionine + H2O <=> L-Homocysteine + Ammonia + Pyruvate (R01286, EC 4.4.1.13). Catalysed by cysteine-S-conjugate beta-lyase: Mnod_6376; cysteine-S-conjugate beta-lyase: Mnod_7854.
(9) L-Homocysteine <=> L-Methionine. 5-Methyltetrahydrofolate + L-Homocysteine <=> Tetrahydrofolate + L-Methionine (R00946, EC 2.1.1.13). Catalysed by 5-methyltetrahydrofolate--homocysteine methyltransferase: Mnod_4918.

Reaction sequence 13
(1) Oxaloacetate <=> Phosphoenolpyruvate. ATP + Oxaloacetate <=> ADP + Phosphoenolpyruvate + CO2 (R00341, EC 4.1.1.49). Catalysed by phosphoenolpyruvate carboxykinase (ATP): Mnod_5431.
(2) Phosphoenolpyruvate <=> 2-Phospho-D-glycerate. Reaction R00658 (Mnod_6511, Mnod_7783), as in step 5 of reaction sequence 10.
(3) 2-Phospho-D-glycerate <=> 3-Phospho-D-glycerate (R01518, EC 5.4.2.11). Catalysed by 2,3-bisphosphoglycerate-dependent phosphoglycerate mutase: Mnod_0444, Mnod_2680.
(4) 3-Phospho-D-glycerate <=> 3-Phospho-D-glyceroyl phosphate. ATP + 3-Phospho-D-glycerate <=> ADP + 3-Phospho-D-glyceroyl phosphate (R01512, EC 2.7.2.3). Catalysed by phosphoglycerate kinase: Mnod_7284.
(5) 3-Phospho-D-glyceroyl phosphate <=> D-Glyceraldehyde 3-phosphate. D-Glyceraldehyde 3-phosphate + Orthophosphate + NAD+ <=> 3-Phospho-D-glyceroyl phosphate + NADH + H+ (R01061, EC 1.2.1.12). Catalysed by glyceraldehyde 3-phosphate dehydrogenase (phosphorylating): Mnod_7286.
(6) D-Glyceraldehyde 3-phosphate <=> Glycerone phosphate (R01015, EC 5.3.1.1). Catalysed by triosephosphate isomerase (TIM): Mnod_5571.
(7) Glycerone phosphate + D-Glyceraldehyde 3-phosphate <=> D-Fructose 1,6-bisphosphate. D-Fructose 1,6-bisphosphate <=> Glycerone phosphate + D-Glyceraldehyde 3-phosphate (R01068, EC 4.1.2.13). Catalysed by fructose-bisphosphate aldolase, class I: Mnod_3208; fructose-bisphosphate aldolase, class II: Mnod_7283.
(8) D-Fructose 1,6-bisphosphate <=> D-Fructose 6-phosphate. D-Fructose 1,6-bisphosphate + H2O <=> D-Fructose 6-phosphate + Orthophosphate (R00762, EC 3.1.3.11). Catalysed by fructose-1,6-bisphosphatase I: Mnod_0319; fructose-1,6-bisphosphatase II / sedoheptulose-1,7-bisphosphatase: Mnod_3263.

Reaction sequence 14
(1) Benzoate <=> (1R,6S)-1,6-Dihydroxycyclohexa-2,4-diene-1-carboxylate. Benzoate + NADH + H+ + Oxygen <=> (1R,6S)-1,6-Dihydroxycyclohexa-2,4-diene-1-carboxylate + NAD+ (R05621, EC 1.14.12.10). Catalysed by benzoate/toluate 1,2-dioxygenase subunit alpha: Mnod_2368; benzoate/toluate 1,2-dioxygenase subunit beta: Mnod_2369; benzoate/toluate 1,2-dioxygenase reductase component: Mnod_2370.
(2) (1R,6S)-1,6-Dihydroxycyclohexa-2,4-diene-1-carboxylate <=> Catechol. (1R,6S)-1,6-Dihydroxycyclohexa-2,4-diene-1-carboxylate + NAD+ <=> Catechol + NADH + CO2 + H+ (R00813, EC 1.3.1.25). Catalysed by dihydroxycyclohexadiene carboxylate dehydrogenase: Mnod_2371.
(3) New starting compound: Toluate <=> cis-1,2-Dihydroxy-4-methylcyclohexa-3,5-diene-1-carboxylate. Toluate + Oxygen + NADH + H+ <=> cis-1,2-Dihydroxy-4-methylcyclohexa-3,5-diene-1-carboxylate + NAD+ (R05290, EC 1.14.12.-). Catalysed by benzoate/toluate 1,2-dioxygenase subunit alpha: Mnod_2368; benzoate/toluate 1,2-dioxygenase subunit beta: Mnod_2369; benzoate/toluate 1,2-dioxygenase reductase component: Mnod_2370.
(4) cis-1,2-Dihydroxy-4-methylcyclohexa-3,5-diene-1-carboxylate <=> 4-Methylcatechol. cis-1,2-Dihydroxy-4-methylcyclohexa-3,5-diene-1-carboxylate + NAD+ <=> 4-Methylcatechol + CO2 + NADH + H+ (R05292, EC 1.3.1.67). Catalysed by dihydroxycyclohexadiene carboxylate dehydrogenase: Mnod_2371.
(5) New starting compound: o-Toluate <=> 1,2-Dihydroxy-6-methylcyclohexa-3,5-dienecarboxylate. o-Toluate + Oxygen + NADH + H+ <=> 1,2-Dihydroxy-6-methylcyclohexa-3,5-dienecarboxylate + NAD+ (R05428, EC 1.14.12.-). Catalysed by benzoate/toluate 1,2-dioxygenase subunit alpha: Mnod_2368; benzoate/toluate 1,2-dioxygenase subunit beta: Mnod_2369; benzoate/toluate 1,2-dioxygenase reductase component: Mnod_2370.
(6) 1,2-Dihydroxy-6-methylcyclohexa-3,5-dienecarboxylate <=> 2,3-Dihydroxytoluene. 1,2-Dihydroxy-6-methylcyclohexa-3,5-dienecarboxylate + NAD+ <=> 2,3-Dihydroxytoluene + NADH + CO2 + H+ (R05314, EC 1.3.1.68). Catalysed by dihydroxycyclohexadiene carboxylate dehydrogenase: Mnod_2371.
(7) New starting compound: m-Methylbenzoate <=> 1,6-Dihydroxy-5-methylcyclohexa-2,4-dienecarboxylate. m-Methylbenzoate + NADH + Oxygen + H+ <=> 1,6-Dihydroxy-5-methylcyclohexa-2,4-dienecarboxylate + NAD+ (R05665, EC 1.14.12.-). Catalysed by benzoate/toluate 1,2-dioxygenase subunit alpha: Mnod_2368; benzoate/toluate 1,2-dioxygenase subunit beta: Mnod_2369; benzoate/toluate 1,2-dioxygenase reductase component: Mnod_2370.
(8) 1,6-Dihydroxy-5-methylcyclohexa-2,4-dienecarboxylate <=> 2,3-Dihydroxytoluene. 1,6-Dihydroxy-5-methylcyclohexa-2,4-dienecarboxylate + NAD+ <=> 2,3-Dihydroxytoluene + CO2 + NADH + H+ (R05309, EC 1.3.1.-). Catalysed by dihydroxycyclohexadiene carboxylate dehydrogenase: Mnod_2371.

Reaction sequence 15
(1) GTP <=> Formamidopyrimidine nucleoside triphosphate. GTP + H2O <=> Formamidopyrimidine nucleoside triphosphate (R00428, EC 3.5.4.16). Catalysed by GTP cyclohydrolase IA: Mnod_6263, Mnod_7173, Mnod_7919.
(2) Formamidopyrimidine nucleoside triphosphate <=> 2,5-Diaminopyrimidine nucleoside triphosphate. Formamidopyrimidine nucleoside triphosphate + H2O <=> 2,5-Diaminopyrimidine nucleoside triphosphate + Formate (R05046, EC 3.5.4.16). Catalysed by GTP cyclohydrolase IA: Mnod_6263, Mnod_7173, Mnod_7919.
(3) 2,5-Diaminopyrimidine nucleoside triphosphate <=> 2,5-Diamino-6-(5'-triphosphoryl-3',4'-trihydroxy-2'-oxopentyl)-amino-4-oxopyrimidine (R05048, EC 3.5.4.16). Catalysed by GTP cyclohydrolase IA: Mnod_6263, Mnod_7173, Mnod_7919.
(4) 2,5-Diamino-6-(5'-triphosphoryl-3',4'-trihydroxy-2'-oxopentyl)-amino-4-oxopyrimidine <=> 7,8-Dihydroneopterin 3'-triphosphate. 7,8-Dihydroneopterin 3'-triphosphate + H2O <=> 2,5-Diamino-6-(5'-triphosphoryl-3',4'-trihydroxy-2'-oxopentyl)-amino-4-oxopyrimidine (R04639, EC 3.5.4.16). Catalysed by GTP cyclohydrolase IA: Mnod_6263, Mnod_7173, Mnod_7919.
(5) 7,8-Dihydroneopterin 3'-triphosphate <=> 6-Carboxy-5,6,7,8-tetrahydropterin. 7,8-Dihydroneopterin 3'-triphosphate + H2O <=> 6-Carboxy-5,6,7,8-tetrahydropterin + Acetaldehyde + Triphosphate (R09959, EC 4.1.2.50). Catalysed by 6-pyruvoyltetrahydropterin/6-carboxytetrahydropterin synthase: Mnod_6262, Mnod_6746.
(6) 6-Carboxy-5,6,7,8-tetrahydropterin <=> 7-Carboxy-7-carbaguanine. 6-Carboxy-5,6,7,8-tetrahydropterin <=> 7-Carboxy-7-carbaguanine + Ammonia (R10002, EC 4.3.99.3). Catalysed by 7-carboxy-7-deazaguanine synthase: Mnod_6259, Mnod_6747.
(7) 7-Carboxy-7-carbaguanine <=> 7-Cyano-7-carbaguanine. 2 ATP + Ammonia + 7-Carboxy-7-carbaguanine <=> 2 AMP + 2 Diphosphate + 7-Cyano-7-carbaguanine (R09978, EC 6.3.4.20). Catalysed by 7-cyano-7-deazaguanine synthase: Mnod_6264, Mnod_6745.
(8) 7-Cyano-7-carbaguanine <=> 7-Aminomethyl-7-carbaguanine. 7-Aminomethyl-7-carbaguanine + 2 NADP+ <=> 7-Cyano-7-carbaguanine + 2 NADPH + 2 H+ (R07605, EC 1.7.1.13). Catalysed by 7-cyano-7-deazaguanine reductase: Mnod_6510.

Reaction sequence 16
(1) Phosphoenolpyruvate + D-Erythrose 4-phosphate <=> 2-Dehydro-3-deoxy-D-arabino-heptonate 7-phosphate. Phosphoenolpyruvate + D-Erythrose 4-phosphate + H2O <=> 2-Dehydro-3-deoxy-D-arabino-heptonate 7-phosphate + Orthophosphate (R01826, EC 2.5.1.54). Catalysed by 3-deoxy-7-phosphoheptulonate synthase: Mnod_1256.
(2) 2-Dehydro-3-deoxy-D-arabino-heptonate 7-phosphate <=> 3-Dehydroquinate. 2-Dehydro-3-deoxy-D-arabino-heptonate 7-phosphate <=> 3-Dehydroquinate + Orthophosphate (R03083, EC 4.2.3.4). Catalysed by 3-dehydroquinate synthase: Mnod_1131.
(3) 3-Dehydroquinate <=> 3-Dehydroshikimate. 3-Dehydroquinate <=> 3-Dehydroshikimate + H2O (R03084, EC 4.2.1.10). Catalysed by 3-dehydroquinate dehydratase II: Mnod_0123.
(4) 3-Dehydroshikimate <=> Shikimate. Shikimate + NADP+ <=> 3-Dehydroshikimate + NADPH + H+ (R02413, EC 1.1.1.25). Catalysed by shikimate dehydrogenase: Mnod_1275.
(5) Shikimate <=> Shikimate 3-phosphate. ATP + Shikimate <=> ADP + Shikimate 3-phosphate (R02412, EC 2.7.1.71). Catalysed by shikimate kinase: Mnod_1132.
(6) Shikimate 3-phosphate <=> 5-O-(1-Carboxyvinyl)-3-phosphoshikimate. Phosphoenolpyruvate + Shikimate 3-phosphate <=> Orthophosphate + 5-O-(1-Carboxyvinyl)-3-phosphoshikimate (R03460, EC 2.5.1.19). Catalysed by 3-phosphoshikimate 1-carboxyvinyltransferase: Mnod_7109.
(7) 5-O-(1-Carboxyvinyl)-3-phosphoshikimate <=> Chorismate. 5-O-(1-Carboxyvinyl)-3-phosphoshikimate <=> Chorismate + Orthophosphate (R01714, EC 4.2.3.5). Catalysed by chorismate synthase: Mnod_1873.

Reaction sequence 17
(1) Betaine <=> N,N-Dimethylglycine. Betaine + NADH + H+ + Oxygen <=> N,N-Dimethylglycine + NAD+ + Formaldehyde + H2O (R13016, EC 1.14.13.251). Catalysed by glycine betaine monooxygenase A: Mnod_3396; glycine betaine monooxygenase B: Mnod_3397.
(2) N,N-Dimethylglycine <=> Sarcosine. N,N-Dimethylglycine + 2 Oxidized ferredoxin + H2O <=> Sarcosine + Formaldehyde + 2 Reduced ferredoxin + 2 H+ (R13028, EC 1.5.7.3). Catalysed by N,N-dimethylglycine/sarcosine dehydrogenase: Mnod_3398; N,N-dimethylglycine/sarcosine dehydrogenase ferredoxin subunit: Mnod_3399; N,N-dimethylglycine/sarcosine catabolism electron transfer flavoprotein subunit alpha: Mnod_3400; N,N-dimethylglycine/sarcosine catabolism electron transfer flavoprotein subunit beta: Mnod_3401.
(3) Sarcosine <=> Glycine. Sarcosine + H2O + Oxygen <=> Glycine + Formaldehyde + Hydrogen peroxide (R00610, EC 1.5.3.1). Catalysed by sarcosine oxidase: Mnod_0115; sarcosine oxidase, subunit alpha: Mnod_3391, Mnod_8586; sarcosine oxidase, subunit beta: Mnod_3393, Mnod_8584; sarcosine oxidase, subunit delta: Mnod_3392, Mnod_8585; sarcosine oxidase, subunit gamma: Mnod_3390, Mnod_8587. Alternatively: Sarcosine + Tetrahydrofolate + Oxygen <=> Glycine + 5,10-Methylenetetrahydrofolate + Hydrogen peroxide (R12967, EC 1.5.3.24). Catalysed by sarcosine oxidase, subunit alpha: Mnod_3391, Mnod_8586; sarcosine oxidase, subunit beta: Mnod_3393, Mnod_8584; sarcosine oxidase, subunit delta: Mnod_3392, Mnod_8585; sarcosine oxidase, subunit gamma: Mnod_3390, Mnod_8587. Alternatively: Sarcosine + 2 Oxidized ferredoxin + H2O <=> Glycine + Formaldehyde + 2 Reduced ferredoxin + 2 H+ (R13029, EC 1.5.7.3). Catalysed by N,N-dimethylglycine/sarcosine dehydrogenase: Mnod_3398; N,N-dimethylglycine/sarcosine dehydrogenase ferredoxin subunit: Mnod_3399; N,N-dimethylglycine/sarcosine catabolism electron transfer flavoprotein subunit alpha: Mnod_3400; N,N-dimethylglycine/sarcosine catabolism electron transfer flavoprotein subunit beta: Mnod_3401.
(4) Glycine <=> L-Serine. Reaction R00945 (Mnod_3404, Mnod_5297, Mnod_5869, Mnod_8588), as in step 1 of reaction sequence 10.
(5) L-Serine <=> Pyruvate. L-Serine <=> Pyruvate + Ammonia (R00220, EC 4.3.1.17, 4.3.1.19). Catalysed by L-serine dehydratase: Mnod_3389, Mnod_8589; threonine dehydratase: Mnod_5252, Mnod_7574.

Reaction sequence 18
(1) D-Fructose 6-phosphate <=> D-Glucosamine 6-phosphate. L-Glutamine + D-Fructose 6-phosphate <=> L-Glutamate + D-Glucosamine 6-phosphate (R00768, EC 2.6.1.16). Catalysed by glutamine---fructose-6-phosphate transaminase (isomerizing): Mnod_1601, Mnod_1826.
(2) D-Glucosamine 6-phosphate <=> alpha-D-Glucosamine 1-phosphate. alpha-D-Glucosamine 1-phosphate <=> D-Glucosamine 6-phosphate (R02060, EC 5.4.2.10). Catalysed by phosphoglucosamine mutase: Mnod_3025, Mnod_4549.
(3) alpha-D-Glucosamine 1-phosphate <=> N-Acetyl-alpha-D-glucosamine 1-phosphate. Acetyl-CoA + alpha-D-Glucosamine 1-phosphate <=> CoA + N-Acetyl-alpha-D-glucosamine 1-phosphate (R05332, EC 2.3.1.157). Catalysed by bifunctional UDP-N-acetylglucosamine pyrophosphorylase / glucosamine-1-phosphate N-acetyltransferase: Mnod_1825.
(4) N-Acetyl-alpha-D-glucosamine 1-phosphate <=> UDP-N-acetyl-alpha-D-glucosamine. UTP + N-Acetyl-alpha-D-glucosamine 1-phosphate <=> Diphosphate + UDP-N-acetyl-alpha-D-glucosamine (R00416, EC 2.7.7.23). Catalysed by bifunctional UDP-N-acetylglucosamine pyrophosphorylase / glucosamine-1-phosphate N-acetyltransferase: Mnod_1825.
(5) UDP-N-acetyl-alpha-D-glucosamine <=> UDP-N-acetyl-3-(1-carboxyvinyl)-D-glucosamine. Phosphoenolpyruvate + UDP-N-acetyl-alpha-D-glucosamine <=> UDP-N-acetyl-3-(1-carboxyvinyl)-D-glucosamine + Orthophosphate (R00660, EC 2.5.1.7). Catalysed by UDP-N-acetylglucosamine 1-carboxyvinyltransferase: Mnod_4930.
(6) UDP-N-acetyl-3-(1-carboxyvinyl)-D-glucosamine <=> UDP-N-acetylmuramate. UDP-N-acetylmuramate + NAD+ <=> UDP-N-acetyl-3-(1-carboxyvinyl)-D-glucosamine + NADH + H+ (R03191, EC 1.3.1.98). Catalysed by UDP-N-acetylmuramate dehydrogenase: Mnod_7440. Alternatively: UDP-N-acetylmuramate + NADP+ <=> UDP-N-acetyl-3-(1-carboxyvinyl)-D-glucosamine + NADPH + H+ (R03192, EC 1.3.1.98). Catalysed by UDP-N-acetylmuramate dehydrogenase: Mnod_7440.

Reaction sequence 19
(1) Chorismate <=> Anthranilate. Chorismate + Ammonia <=> Anthranilate + Pyruvate + H2O (R00985, EC 4.1.3.27). Catalysed by anthranilate synthase component I: Mnod_5573; anthranilate synthase component II: Mnod_5574. Alternatively: Chorismate + L-Glutamine <=> Anthranilate + Pyruvate + L-Glutamate (R00986, EC 4.1.3.27). Catalysed by anthranilate synthase component I: Mnod_5573; anthranilate synthase component II: Mnod_5574.
(2) Anthranilate <=> N-(5-Phospho-D-ribosyl)anthranilate. N-(5-Phospho-D-ribosyl)anthranilate + Diphosphate <=> Anthranilate + 5-Phospho-alpha-D-ribose 1-diphosphate (R01073, EC 2.4.2.18). Catalysed by anthranilate phosphoribosyltransferase: Mnod_5575.

This pathway is Metabolic pathways - Methylobacterium nodulans.
KEGG pathway mno01100
